KBase model GCF_000018105.1: Reactions with no subsystem (part 2 of 2)
Organism: Acaryochloris marina MBIC11017
213 reactions and 250 genes.

104. 10-methyl-trans-dodec-2-enoyl-ACP:NAD+ oxidoreductase (A-specific), EC 1.3.1.0
   NADH + H+ + 10-methyl-trans-dodec-2-enoyl-ACP => NAD + 10-methyl-dodecanoyl-ACP  (cytosol)
   Genes: AM1_RS14335

105. 10-methyl-dodecanoyl-ACP:malonyl-[acyl-carrier-protein] C-acyltransferase (decarboxylating), EC 2.3.1.0
   Malonyl-acyl-carrierprotein- + 10-methyl-dodecanoyl-ACP => CO2 + ACP + 12-methyl-3-oxo-tetra-decanoyl-ACP  (cytosol)
   Genes: AM1_RS04795 and AM1_RS02885 and AM1_RS29735 and AM1_RS24985

106. 12-methyl-3-oxo-tetra-decanoyl-ACP:NADP+ oxidoreductase, EC 1.1.1.0
   NADPH + H+ + 12-methyl-3-oxo-tetra-decanoyl-ACP <=> NADP + 12-methyl-3-hydroxy-tetra-decanoyl-ACP  (cytosol)
   Genes: AM1_RS31635 and AM1_RS14675 and AM1_RS28620 and AM1_RS27720 and AM1_RS25475 and AM1_RS00905

107. 12-methyl-3-hydroxy-tetra-decanoyl-ACP hydro-lyase, EC 4.2.1.0
   12-methyl-3-hydroxy-tetra-decanoyl-ACP => H2O + 12-methyl-trans-tetra-dec-2-enoyl-ACP  (cytosol)

108. 12-methyl-trans-tetra-dec-2-enoyl-ACP:NAD+ oxidoreductase (A-specific), EC 1.3.1.0
   NADH + H+ + 12-methyl-trans-tetra-dec-2-enoyl-ACP => NAD + 12-methyl-tetra-decanoyl-ACP  (cytosol)
   Genes: AM1_RS14335

109. 12-methyl-tetra-decanoyl-ACP:malonyl-[acyl-carrier-protein] C-acyltransferase (decarboxylating), EC 2.3.1.0
   Malonyl-acyl-carrierprotein- + 12-methyl-tetra-decanoyl-ACP => CO2 + ACP + 14-methyl-3-oxo-hexa-decanoyl-ACP  (cytosol)
   Genes: AM1_RS04795 and AM1_RS02885 and AM1_RS29735 and AM1_RS24985

110. 14-methyl-3-oxo-hexa-decanoyl-ACP:NADP+ oxidoreductase, EC 1.1.1.0
   NADPH + H+ + 14-methyl-3-oxo-hexa-decanoyl-ACP <=> NADP + 14-methyl-3-hydroxy-hexa-decanoyl-ACP  (cytosol)
   Genes: AM1_RS31635 and AM1_RS14675 and AM1_RS28620 and AM1_RS27720 and AM1_RS25475 and AM1_RS00905

111. 14-methyl-3-hydroxy-hexa-decanoyl-ACP hydro-lyase, EC 4.2.1.0
   14-methyl-3-hydroxy-hexa-decanoyl-ACP => H2O + 14-methyl-trans-hexa-dec-2-enoyl-ACP  (cytosol)

112. 14-methyl-trans-hexa-dec-2-enoyl-ACP:NAD+ oxidoreductase (A-specific), EC 1.3.1.0
   NADH + H+ + 14-methyl-trans-hexa-dec-2-enoyl-ACP => NAD + 14-methyl-hexa-decanoyl-ACP  (cytosol)
   Genes: AM1_RS14335

113. anteisoheptadecanoyl-lipoteichoic acid synthesis (n=24), linked, N-acetylglucosamine substituted, EC 2.7.8.-
   24 UDP-N-acetylglucosamine + Anteisoheptadecanoyllipoteichoic acid (n=24), linked, unsubstituted <=> 24 UDP + Anteisoheptadecanoyllipoteichoic acid (n=24), linked, N-acetyl-D-glucosamine  (cytosol)
   Genes: AM1_RS08660 and AM1_RS09225

114. citrate hydroxymutase, EC 4.2.1.3
   Citrate <=> Isocitrate  (cytosol)
   Genes: AM1_RS07270

115. carbamate hydro-lyase, EC 4.2.1.104
   H2O + Cyanate => Carbamate  (cytosol)
   Genes: AM1_RS23380

116. DNA replication
   => DNA replication  (cytosol)
   Genes: AM1_RS27255 and AM1_RS05265 and AM1_RS35635 and AM1_RS25935 and AM1_RS14060 and AM1_RS09145 and AM1_RS14145 and AM1_RS22090 and AM1_RS38235 and AM1_RS03280 and AM1_RS12705 and AM1_RS06365 and AM1_RS14065 and AM1_RS20395 and AM1_RS30200 and AM1_RS01230 and AM1_RS10290 and AM1_RS33805 and AM1_RS17965 and AM1_RS11340 and AM1_RS16600 and AM1_RS14370 and AM1_RS11565 and AM1_RS09740

117. rxn12008, EC 2.5.1.-
   Isopentenyldiphosphate + all-trans-Heptaprenyl diphosphate => PPi + H+ + Farnesylfarnesylgeraniol  (cytosol)
   Genes: AM1_RS22255

118. (E)-octaprenyl-diphosphate:isopentenyl-diphosphate octaprenyltranstransferase, EC 2.5.1.-, 2.5.1.84, 2.5.1.85
   Isopentenyldiphosphate + Farnesylfarnesylgeraniol => PPi + H+ + Solanesyl diphosphate  (cytosol)
   Genes: AM1_RS22255

119. aminopeptidase, EC 3.4.13.18
   H2O + gly-asp-L <=> Glycine + L-Aspartate  (cytosol)
   Genes: AM1_RS04710 or AM1_RS13550 or AM1_RS04855 or AM1_RS04855

120. Gly-Phe aminopeptidase, EC 3.4.11.2
   H2O + Gly-Phe <=> Glycine + L-Phenylalanine  (cytosol)
   Genes: AM1_RS04710 or AM1_RS13550 or AM1_RS04855 or AM1_RS04855

121. aminopeptidase, EC 3.4.13.18
   H2O + L-alanylglycine <=> Glycine + L-Alanine  (cytosol)
   Genes: AM1_RS04710 or AM1_RS13550 or AM1_RS04855 or AM1_RS04855

122. Gly-Try aminopeptidase, EC 3.4.11.2
   H2O + Gly-Tyr <=> Glycine + L-Tyrosine  (cytosol)
   Genes: AM1_RS04710 or AM1_RS13550 or AM1_RS04855 or AM1_RS04855

123. aminopeptidase, EC 3.4.13.18
   H2O + Gly-Gln <=> Glycine + L-Glutamine  (cytosol)
   Genes: AM1_RS04710 or AM1_RS13550 or AM1_RS04855 or AM1_RS04855

124. Gly-Cys aminopeptidase, EC 3.4.11.2
   H2O + Gly-Cys <=> Glycine + L-Cysteine  (cytosol)
   Genes: AM1_RS04710 or AM1_RS13550 or AM1_RS04855 or AM1_RS04855

125. methionyl aminopeptidase
   H2O + gly-glu-L <=> L-Glutamate + Glycine  (cytosol)
   Genes: AM1_RS04710 or AM1_RS13550 or AM1_RS04855 or AM1_RS04855

126. 10-Formyltetrahydrofolate:L-glutamate ligase (ADP-forming), EC 6.3.2.12, 6.3.2.17
   ATP + L-Glutamate + 10-Formyltetrahydrofolate => ADP + Phosphate + H+ + 10-Formyl-THF-L-glutamate  (cytosol)
   Genes: AM1_RS07750

127. methionyl aminopeptidase
   H2O + ala-L-glu-L <=> L-Glutamate + L-Alanine  (cytosol)
   Genes: AM1_RS04710 or AM1_RS13550 or AM1_RS04855 or AM1_RS04855

128. 4-Hydroxy-L-glutamate:2-oxoglutarate aminotransferase, EC 2.6.1.23
   2-Oxoglutarate + 4-Hydroxy-L-glutamate <=> L-Glutamate + 4-Hydroxy-2-oxoglutarate  (cytosol)
   Genes: AM1_RS18135 and AM1_RS11850 and AM1_RS16200 and AM1_RS00675

129. gamma-glutamyltranspeptidase family protein, EC 2.3.2.2
   L-Glutamate + H+ + L-3-Cyanoalanine => H2O + CO2 + gamma-Glutamyl-3-aminopropiononitrile  (cytosol)
   Genes: AM1_RS27320

130. methionyl aminopeptidase
   H2O + ala-L-Thr-L <=> L-Alanine + L-Threonine  (cytosol)
   Genes: AM1_RS04710 or AM1_RS13550 or AM1_RS04855 or AM1_RS04855

131. aminopeptidase, EC 3.4.13.18
   H2O + Ala-Gln <=> L-Alanine + L-Glutamine  (cytosol)
   Genes: AM1_RS04710 or AM1_RS13550 or AM1_RS04855 or AM1_RS04855

132. aminopeptidase, EC 3.4.13.18
   H2O + ala-L-asp-L <=> L-Alanine + L-Aspartate  (cytosol)
   Genes: AM1_RS04710 or AM1_RS13550 or AM1_RS04855 or AM1_RS04855

133. aminopeptidase, EC 3.4.13.18
   H2O + Ala-His <=> L-Alanine + L-Histidine  (cytosol)
   Genes: AM1_RS04710 or AM1_RS13550 or AM1_RS04855 or AM1_RS04855

134. methionyl aminopeptidase
   H2O + H+ + met-L-ala-L <=> L-Alanine + L-Methionine  (cytosol)
   Genes: AM1_RS04710 or AM1_RS13550 or AM1_RS04855 or AM1_RS04855

135. aminopeptidase, EC 3.4.13.18
   H2O + Gly-Met <=> Glycine + L-Methionine  (cytosol)
   Genes: AM1_RS04710 or AM1_RS13550 or AM1_RS04855 or AM1_RS04855

136. Gly-Leu aminopeptidase, EC 3.4.11.2
   H2O + Gly-Leu <=> Glycine + L-Leucine  (cytosol)
   Genes: AM1_RS04710 or AM1_RS13550 or AM1_RS04855 or AM1_RS04855

137. methionyl aminopeptidase
   H2O + gly-asn-L <=> Glycine + L-Asparagine  (cytosol)
   Genes: AM1_RS04710 or AM1_RS13550 or AM1_RS04855 or AM1_RS04855

138. Methyltransferase, EC 2.1.1.-
   S-Adenosyl-homocysteine + H+ + 5-Methyltetrahydropteroyltri-L-glutamate <=> S-Adenosyl-L-methionine + Tetrahydropteroyltri-L-glutamate  (cytosol)
   Genes: AM1_RS35585 and AM1_RS31015

139. rxn11940
   H2O + NAD + Mg-Protoporphyrin IX 13-monomethyl ester <=> NADH + H+ + 13(1)-Hydroxy-Mg-protoporphyrin IX 13-monomethyl ester  (cytosol)
   Genes: AM1_RS07540

140. rxn11941
   NAD + 13(1)-Hydroxy-Mg-protoporphyrin IX 13-monomethyl ester <=> NADH + H+ + 13(1)-Oxo-Mg-protoporphyrin IX 13-monomethyl ester  (cytosol)
   Genes: AM1_RS07540

141. rxn11942
   NAD + 13(1)-Oxo-Mg-protoporphyrin IX 13-monomethyl ester <=> NADH + 2 H+ + Divinylprotochlorophyllide  (cytosol)
   Genes: AM1_RS07540

142. NAD kinase (dTTP), EC 2.7.1.23
   NAD + TTP <=> NADP + H+ + dTDP  (cytosol)
   Genes: AM1_RS04960 and AM1_RS03465

143. palmitoyl-lipoteichoic acid synthesis (n=24), linked, N-acetylglucosamine substituted, EC 2.7.8.-
   24 UDP-N-acetylglucosamine + Palmitoyllipoteichoic acid (n=24), linked, unsubstituted <=> 24 UDP + Palmitoyllipoteichoic acid (n=24), linked, N-acetyl-D-glucosamine  (cytosol)
   Genes: AM1_RS08660 and AM1_RS09225

144. methionyl aminopeptidase
   H2O + gly-pro-L => Glycine + L-Proline  (cytosol)
   Genes: AM1_RS04710 or AM1_RS13550 or AM1_RS04855 or AM1_RS04855

145. (S)-2-methylbutanoyl-CoA:oxygen 2,3-oxidoreductase, EC 1.3.99.2
   O2 + 2 2-Methylbutyryl-CoA <=> 2 H2O + 2 Tiglyl-CoA  (cytosol)
   Genes: AM1_RS30645 and AM1_RS09630

146. FACOAL150(anteiso), EC 6.2.1.3
   ATP + CoA + fa4 => PPi + AMP + fa4coa  (cytosol)
   Genes: AM1_RS29830 and AM1_RS03175 and AM1_RS29740 and AM1_RS25165 and AM1_RS29785 and AM1_RS30995 and AM1_RS05535 and AM1_RS12880 and AM1_RS29755 and AM1_RS09615 and AM1_RS29765 and AM1_RS35625 and AM1_RS03195 and AM1_RS29770

147. anteisopentadecanoyl-lipoteichoic acid synthesis (n=24), linked, N-acetylglucosamine substituted, EC 2.7.8.-
   24 UDP-N-acetylglucosamine + Anteisopentadecanoyllipoteichoic acid (n=24), linked, unsubstituted <=> 24 UDP + Anteisopentadecanoyllipoteichoic acid (n=24), linked, N-acetyl-D-glucosamine  (cytosol)
   Genes: AM1_RS08660 and AM1_RS09225

148. NCAIR synthetase and NCAIR mutase
   ATP + H2CO3 + AIR => ADP + Phosphate + H+ + 5'-Phosphoribosyl-4-carboxy-5-aminoimidazole  (cytosol)
   Genes: AM1_RS03805 and AM1_RS21595

149. 14-methyl-trans-pentadec-2-enoyl-ACP:NAD+ oxidoreductase (A-specific), EC 1.3.1.0
   NADH + H+ + 14-methyl-trans-pentadec-2-enoyl-ACP => NAD + 14-methyl-pentadecanoyl-ACP  (cytosol)
   Genes: AM1_RS14335

150. 4-amino-5-hydroxymethyl-2-methylpyrimidine synthetase
   H2O + AIR <=> 0.5 O2 + Phosphate + H+ + Glycolaldehyde + Toxopyrimidine  (cytosol)
   Genes: AM1_RS13615

151. Acetyl-CoA:carbon-dioxide ligase (ADP-forming), EC 6.4.1.2
   Acetyl-CoA + Carboxybiotin-carboxyl-carrier protein => Malonyl-CoA + Holo-[carboxylase]  (cytosol)
   Genes: AM1_RS25480 and AM1_RS17600

152. 10-methyl-trans-undec-2-enoyl-ACP:NAD+ oxidoreductase (A-specific), EC 1.3.1.0
   NADH + H+ + 10-methyl-trans-undec-2-enoyl-ACP => NAD + 10-methyl-undecanoyl-ACP  (cytosol)
   Genes: AM1_RS14335

153. 10-methyl-undecanoyl-ACP:malonyl-[acyl-carrier-protein] C-acyltransferase (decarboxylating), EC 2.3.1.0
   Malonyl-acyl-carrierprotein- + 10-methyl-undecanoyl-ACP => CO2 + ACP + 12-methyl-3-oxo-tridecanoyl-ACP  (cytosol)
   Genes: AM1_RS04795 and AM1_RS02885 and AM1_RS29735 and AM1_RS24985

154. 12-methyl-3-oxo-tridecanoyl-ACP:NADP+ oxidoreductase, EC 1.1.1.0
   NADPH + H+ + 12-methyl-3-oxo-tridecanoyl-ACP <=> NADP + 12-methyl-3-hydroxy-tridecanoyl-ACP  (cytosol)
   Genes: AM1_RS31635 and AM1_RS14675 and AM1_RS28620 and AM1_RS27720 and AM1_RS25475 and AM1_RS00905

155. 6-methyl-trans-hept-2-enoyl-ACP:NAD+ oxidoreductase (A-specific), EC 1.3.1.0
   NADH + H+ + 6-methyl-trans-hept-2-enoyl-ACP => NAD + 6-methyl-heptanoyl-ACP  (cytosol)
   Genes: AM1_RS14335

156. 6-methyl-heptanoyl-ACP:malonyl-[acyl-carrier-protein] C-acyltransferase (decarboxylating), EC 2.3.1.0
   Malonyl-acyl-carrierprotein- + 6-methyl-heptanoyl-ACP => CO2 + ACP + 8-methyl-3-oxo-nonanoyl-ACP  (cytosol)
   Genes: AM1_RS04795 and AM1_RS02885 and AM1_RS29735 and AM1_RS24985

157. 8-methyl-3-oxo-nonanoyl-ACP:NADP+ oxidoreductase, EC 1.1.1.0
   NADPH + H+ + 8-methyl-3-oxo-nonanoyl-ACP <=> NADP + 8-methyl-3-hydroxy-nonanoyl-ACP  (cytosol)
   Genes: AM1_RS31635 and AM1_RS14675 and AM1_RS28620 and AM1_RS27720 and AM1_RS25475 and AM1_RS00905

158. guanylate kinase (GMP:dATP)
   H+ + dATP + GMP <=> GDP + dADP  (cytosol)
   Genes: AM1_RS24875

159. RNA transcription
   => RNA transcription  (cytosol)
   Genes: AM1_RS24815 and AM1_RS33320 and AM1_RS36405 and AM1_RS30280 and AM1_RS30755 and AM1_RS16275 and AM1_RS33810 and AM1_RS37250 and AM1_RS34710 and AM1_RS34265 and AM1_RS36135 and AM1_RS35190 and AM1_RS31555 and AM1_RS31590 and AM1_RS33370 and AM1_RS04120 and AM1_RS05585 and AM1_RS35425 and AM1_RS07645 and AM1_RS08175 and AM1_RS32225 and AM1_RS18580 and AM1_RS27830

160. alpha-N-arabinofuranosidase, EC 3.2.1.55
   2 H2O + Arabinan => 3 L-Arabinose  (cytosol)
   Genes: AM1_RS26175

161. Ferrocytochrome-c:oxygen oxidoreductase, EC 1.7.2.1, 1.9.3.1
   O2 + 4 H+ + 4 Cytochrome c2+ <=> 2 H2O + 4 Cytochrome c3+  (cytosol)
   Genes: AM1_RS20950 or AM1_RS20945 or AM1_RS20940

162. aldehyde dehydrogenase (aminoacetaldehyde, NAD)
   H2O + NAD + Aminoacetaldehyde => NADH + Glycine + 2 H+  (cytosol)
   Genes: AM1_RS05955 and AM1_RS14130

163. aminopeptidase, EC 3.4.13.18
   H2O + Ala-Leu => L-Alanine + L-Leucine  (cytosol)
   Genes: AM1_RS04710 or AM1_RS13550 or AM1_RS04855 or AM1_RS04855

164. FACOAL170(anteiso), EC 6.2.1.3
   ATP + CoA + fa12 => PPi + AMP + fa12coa  (cytosol)
   Genes: AM1_RS29830 and AM1_RS03175 and AM1_RS29740 and AM1_RS29785 and AM1_RS25165 and AM1_RS30995 and AM1_RS05535 and AM1_RS12880 and AM1_RS29755 and AM1_RS09615 and AM1_RS29765 and AM1_RS35625 and AM1_RS03195 and AM1_RS29770

165. 2-octaprenyl-6-methoxyphenol hydroxylase
   O2 + 2-Octaprenyl-6-methoxyphenol => H2O + 2-Octaprenyl-6-methoxy-1,4-benzoquinone  (cytosol)
   Genes: AM1_RS18280

166. Protein biosynthesis
   => Protein biosynthesis  (cytosol)
   Genes: AM1_RS33740 and AM1_RS21325 and AM1_RS19530 and AM1_RS12995 and AM1_RS12390 and AM1_RS21330 and AM1_RS08010 and AM1_RS06870 and AM1_RS07660 and AM1_RS18550 and AM1_RS20130 and AM1_RS05560 and AM1_RS23225 and AM1_RS02830 and AM1_RS16465 and AM1_RS20020 and AM1_RS05595 and AM1_RS21285 and AM1_RS11825 and AM1_RS04160 and AM1_RS15985 and AM1_RS24545 and AM1_RS11815 and AM1_RS02280 and AM1_RS21295 and AM1_RS21315 and AM1_RS15115 and AM1_RS21320 and AM1_RS38775 and AM1_RS14380 and AM1_RS35750 and AM1_RS24205 and AM1_RS09045 and AM1_RS08030 and AM1_RS18415 and AM1_RS21370 and AM1_RS12960 and AM1_RS12990 and AM1_RS21365 and AM1_RS08630 and AM1_RS21820 and AM1_RS21350 and AM1_RS15520 and AM1_RS21340 and AM1_RS21310 and AM1_RS05590 and AM1_RS05570 and AM1_RS09520 and AM1_RS38705 and AM1_RS16265 and AM1_RS05565 and AM1_RS38525 and AM1_RS17715 and AM1_RS12985 and AM1_RS21300 and AM1_RS09265 and AM1_RS08025 and AM1_RS31035 and AM1_RS07735 and AM1_RS13320 and AM1_RS13865 and AM1_RS25140 and AM1_RS21290 and AM1_RS06105 and AM1_RS38640 and AM1_RS21360 and AM1_RS18070 and AM1_RS21335 and AM1_RS15175 and AM1_RS21345 and AM1_RS21305 and AM1_RS18435 and AM1_RS02610 and AM1_RS10395 and AM1_RS21355 and AM1_RS24715 and AM1_RS12185 and AM1_RS16470 and AM1_RS05580 and AM1_RS20565 and AM1_RS04605 and AM1_RS31030

167. ATP:D-fructose 6-phosphotransferase, EC 2.7.1.1, 2.7.1.4
   ATP + D-Fructose <=> ADP + H+ + D-fructose-6-phosphate  (cytosol)
   Genes: AM1_RS17875

168. D-mannose-6-phosphate aldose-ketose-isomerase, EC 5.3.1.8
   D-mannose-6-phosphate <=> D-fructose-6-phosphate  (cytosol)
   Genes: AM1_RS25965 and AM1_RS06295

169. D-glucose-6-phosphate aldose-ketose-isomerase, EC 5.3.1.9
   D-glucose-6-phosphate <=> D-fructose-6-phosphate  (cytosol)
   Genes: AM1_RS19320 and AM1_RS28415

170. 2-Acetolactate methylmutase, EC 5.4.99.3
   ALCTT <=> 2-Oxo-3-hydroxyisovalerate  (cytosol)
   Genes: AM1_RS25135

171. 3-Oxooctodecanoyl-ACP:malonyl-[acyl-carrier-protein] C-acyltransferase (decarboxylating), EC 2.3.1.0
   hexadecanoyl-acp + Malonyl-acyl-carrierprotein- => CO2 + ACP + 3-Oxooctodecanoyl-ACP  (cytosol)
   Genes: AM1_RS02885 and AM1_RS04795 and AM1_RS29735 and AM1_RS24985

172. 3-Hydroxyoctodecanoyl-ACP:NADP+ oxidoreductase, EC 1.1.1.0
   NADPH + H+ + 3-Oxooctodecanoyl-ACP <=> NADP + 3-Hydroxyoctodecanoyl-ACP  (cytosol)
   Genes: AM1_RS31635 and AM1_RS14675 and AM1_RS28620 and AM1_RS27720 and AM1_RS25475 and AM1_RS00905

173. isopentadecanoyl-lipoteichoic acid synthesis (n=24), linked, N-acetylglucosamine substituted, EC 2.7.8.-
   24 UDP-N-acetylglucosamine + Isopentadecanoyllipoteichoic acid (n=24), linked, unsubstituted <=> 24 UDP + Isopentadecanoyllipoteichoic acid (n=24), linked, N-acetyl-D-glucosamine  (cytosol)
   Genes: AM1_RS08660 and AM1_RS09225

174. rxn04132
   H2O + 5-Hydroxyisourate => CO2 + H+ + (R)-Allantoin  (cytosol)

175. isoheptadecanoyl-lipoteichoic acid synthesis (n=24), linked, N-acetylglucosamine substituted, EC 2.7.8.-
   24 UDP-N-acetylglucosamine + Isoheptadecanoyllipoteichoic acid (n=24), linked, unsubstituted <=> 24 UDP + Isoheptadecanoyllipoteichoic acid (n=24), linked, N-acetyl-D-glucosamine  (cytosol)
   Genes: AM1_RS08660 and AM1_RS09225

176. FACOAL140(ISO), EC 6.2.1.3
   ATP + CoA + fa1 => PPi + AMP + fa1coa  (cytosol)
   Genes: AM1_RS29830 and AM1_RS03175 and AM1_RS29740 and AM1_RS29785 and AM1_RS25165 and AM1_RS30995 and AM1_RS05535 and AM1_RS12880 and AM1_RS29755 and AM1_RS29765 and AM1_RS09615 and AM1_RS35625 and AM1_RS03195 and AM1_RS29770

177. beta-glucosidase (methyl-alpha-D-glucoside), EC 3.2.1.21
   H2O + alpha-Methyl-D-glucoside <=> D-Glucose + Methanol  (cytosol)
   Genes: AM1_RS12640

178. beta-glucosidase, EC 3.2.1.21
   H2O + beta-Methylglucoside <=> D-Glucose + Methanol  (cytosol)
   Genes: AM1_RS12640

179. Nitrous-oxide:(acceptor) oxidoreductase (NO-forming), EC 1.7.99.7
   Quinol + 2 NO <=> H2O + Chinone + Nitrous oxide  (cytosol)
   Genes: AM1_RS29405 and AM1_RS02085

180. 4-methyl-trans-pent-2-enoyl-ACP:NAD+ oxidoreductase (A-specific), EC 1.3.1.0
   NADH + H+ + 4-methyl-trans-pent-2-enoyl-ACP => NAD + 4-methyl-pentanoyl-ACP  (cytosol)
   Genes: AM1_RS14335

181. 4-methyl-pentanoyl-ACP:malonyl-[acyl-carrier-protein] C-acyltransferase (decarboxylating), EC 2.3.1.0
   Malonyl-acyl-carrierprotein- + 4-methyl-pentanoyl-ACP => CO2 + ACP + 6-methyl-3-oxo-heptanoyl-ACP  (cytosol)
   Genes: AM1_RS02885 and AM1_RS04795 and AM1_RS29735 and AM1_RS24985

182. 6-methyl-3-oxo-heptanoyl-ACP:NADP+ oxidoreductase, EC 1.1.1.0
   NADPH + H+ + 6-methyl-3-oxo-heptanoyl-ACP <=> NADP + 6-methyl-3-hydroxy-heptanoyl-ACP  (cytosol)
   Genes: AM1_RS31635 and AM1_RS14675 and AM1_RS28620 and AM1_RS27720 and AM1_RS25475 and AM1_RS00905

183. 12-methyl-trans-tridec-2-enoyl-ACP:NAD+ oxidoreductase (A-specific), EC 1.3.1.0
   NADH + H+ + 12-methyl-trans-tridec-2-enoyl-ACP => NAD + 12-methyl-tridecanoyl-ACP  (cytosol)
   Genes: AM1_RS14335

184. 12-methyl-tridecanoyl-ACP:malonyl-[acyl-carrier-protein] C-acyltransferase (decarboxylating), EC 2.3.1.0
   Malonyl-acyl-carrierprotein- + 12-methyl-tridecanoyl-ACP => CO2 + ACP + 14-methyl-3-oxo-pentadecanoyl-ACP  (cytosol)
   Genes: AM1_RS04795 and AM1_RS02885 and AM1_RS29735 and AM1_RS24985

185. 14-methyl-3-oxo-pentadecanoyl-ACP:NADP+ oxidoreductase, EC 1.1.1.0
   NADPH + H+ + 14-methyl-3-oxo-pentadecanoyl-ACP <=> NADP + 14-methyl-3-hydroxy-pentadecanoyl-ACP  (cytosol)
   Genes: AM1_RS31635 and AM1_RS14675 and AM1_RS28620 and AM1_RS27720 and AM1_RS25475 and AM1_RS00905

186. Glycerone phosphate phosphohydrolase (alkaline optimum), EC 3.1.3.1, 3.1.3.2
   H2O + Glycerone-phosphate => Phosphate + Glycerone  (cytosol)
   Genes: AM1_RS01215 and AM1_RS14490 and AM1_RS37585 and AM1_RS36225 and AM1_RS28040 and AM1_RS34970 and AM1_RS37535 and AM1_RS20720 and AM1_RS25830 and AM1_RS28045 and AM1_RS19025 and AM1_RS05515 and AM1_RS37675 and AM1_RS09965 and AM1_RS38160 and AM1_RS26695 and AM1_RS08390 and AM1_RS20095 and AM1_RS37735

187. glycerol-3-phosphate: acyl-coa acyltransferase (16:0), EC 2.3.1.15
   H+ + Glycerol-3-phosphate + Palmitoyl-CoA => CoA + 1-hexadecanoyl-sn-glycerol 3-phosphate  (cytosol)
   Genes: AM1_RS02880 and AM1_RS19165

188. palmitoyl-1-acylglycerol-3-phosphate O-acyltransferase, EC 2.3.1.51
   Palmitoyl-CoA + 1-hexadecanoyl-sn-glycerol 3-phosphate => CoA + 1,2-dihexadecanoyl-sn-glycerol 3-phosphate  (cytosol)
   Genes: AM1_RS15020 and AM1_RS15930

189. 4a-hydroxytetrahydrobiopterin hydro-lyase, EC 4.2.1.96
   4a-Hydroxytetrahydrobiopterin <=> H2O + Dihydrobiopterin  (cytosol)
   Genes: AM1_RS10915

190. FACOAL170(ISO), EC 6.2.1.3
   ATP + CoA + fa11 => PPi + AMP + fa11coa  (cytosol)
   Genes: AM1_RS29830 and AM1_RS03175 and AM1_RS29740 and AM1_RS29785 and AM1_RS25165 and AM1_RS30995 and AM1_RS05535 and AM1_RS12880 and AM1_RS29755 and AM1_RS09615 and AM1_RS29765 and AM1_RS35625 and AM1_RS03195 and AM1_RS29770

191. stearoyl-lipoteichoic acid synthesis (n=24), linked, N-acetylglucosamine substituted, EC 2.7.8.-
   24 UDP-N-acetylglucosamine + Stearoyllipoteichoic acid (n=24), linked, unsubstituted <=> 24 UDP + Stearoyllipoteichoic acid (n=24), linked, N-acetyl-D-glucosamine  (cytosol)
   Genes: AM1_RS08660 and AM1_RS09225

192. FACOAL150(ISO), EC 6.2.1.3
   ATP + CoA + fa3 => PPi + AMP + fa3coa  (cytosol)
   Genes: AM1_RS29830 and AM1_RS03175 and AM1_RS29740 and AM1_RS25165 and AM1_RS29785 and AM1_RS30995 and AM1_RS05535 and AM1_RS12880 and AM1_RS29755 and AM1_RS29765 and AM1_RS09615 and AM1_RS35625 and AM1_RS03195 and AM1_RS29770

193. Dihydrolipoamide:NAD+ oxidoreductase, EC 1.8.1.4
   NAD + Dihydrolipoamide <=> NADH + H+ + Lipoamide  (cytosol)
   Genes: AM1_RS19750 or AM1_RS19750

194. isohexadecanoyl-lipoteichoic acid synthesis (n=24), linked, N-acetylglucosamine substituted, EC 2.7.8.-
   24 UDP-N-acetylglucosamine + Isohexadecanoyllipoteichoic acid (n=24), linked, unsubstituted <=> 24 UDP + Isohexadecanoyllipoteichoic acid (n=24), linked, N-acetyl-D-glucosamine  (cytosol)
   Genes: AM1_RS08660 and AM1_RS09225

195. 8-methyl-trans-non-2-enoyl-ACP:NAD+ oxidoreductase (A-specific), EC 1.3.1.0
   NADH + H+ + 8-methyl-trans-non-2-enoyl-ACP => NAD + 8-methyl-nonanoyl-ACP  (cytosol)
   Genes: AM1_RS14335

196. 8-methyl-nonanoyl-ACP:malonyl-[acyl-carrier-protein] C-acyltransferase (decarboxylating), EC 2.3.1.0
   Malonyl-acyl-carrierprotein- + 8-methyl-nonanoyl-ACP => CO2 + ACP + 10-methyl-3-oxo-undecanoyl-ACP  (cytosol)
   Genes: AM1_RS04795 and AM1_RS02885 and AM1_RS29735 and AM1_RS24985

197. 10-methyl-3-oxo-undecanoyl-ACP:NADP+ oxidoreductase, EC 1.1.1.0
   NADPH + H+ + 10-methyl-3-oxo-undecanoyl-ACP <=> NADP + 10-methyl-3-hydroxy-undecanoyl-ACP  (cytosol)
   Genes: AM1_RS31635 and AM1_RS14675 and AM1_RS28620 and AM1_RS27720 and AM1_RS25475 and AM1_RS00905

198. 1,4-alpha-glucan-branching enzyme
   Phosphate + Glycogen <=> Glucose-1-phosphate + glycogen(n-1)  (cytosol)
   Genes: AM1_RS34260 and AM1_RS09475

199. rxn04133
   H2O + 5-Hydroxyisourate => CO2 + H+ + Allantoin  (cytosol)

200. Acetamide amidohydrolase, EC 3.5.1.4
   H2O + Acetamide => NH3 + Acetate  (cytosol)
   Genes: AM1_RS32265 and AM1_RS27030

201. myristoyl-lipoteichoic acid synthesis (n=24), linked, N-acetylglucosamine substituted, EC 2.7.8.-
   24 UDP-N-acetylglucosamine + Myristoyllipoteichoic acid (n=24), linked, unsubstituted <=> 24 UDP + Myristoyllipoteichoic acid (n=24), linked, N-acetyl-D-glucosamine  (cytosol)
   Genes: AM1_RS08660 and AM1_RS09225

202. trans-Octodec-2-enoyl-ACP:NAD+ oxidoreductase (A-specific), EC 1.3.1.0
   NADH + H+ + trans-Octodec-2-enoyl-ACP => NAD + Octodecanoyl-ACP  (cytosol)
   Genes: AM1_RS14335

203. 2-Methylpropanoyl-CoA:oxygen 2,3-oxidoreductase, EC 1.3.99.2
   O2 + 2 Isobutyryl-CoA => 2 H2O + 2 Methacrylyl-CoA  (cytosol)
   Genes: AM1_RS30645 and AM1_RS09630

204. isotetradecanoyl-lipoteichoic acid synthesis (n=24), linked, N-acetylglucosamine substituted, EC 2.7.8.-
   24 UDP-N-acetylglucosamine + Isotetradecanoyllipoteichoic acid (n=24), linked, unsubstituted <=> 24 UDP + Isotetradecanoyllipoteichoic acid (n=24), linked, N-acetyl-D-glucosamine  (cytosol)
   Genes: AM1_RS08660 and AM1_RS09225

205. S-Adenosyl-L-methionine hydrolase, EC 3.3.1.2
   H+ + 5-Methylthioadenosine + L-Homoserine => H2O + S-Adenosyl-L-methionine  (cytosol)

206. 2-octaprenylphenol hydroxylase
   O2 + 2 2-Octaprenylphenol => 2 2-Octaprenyl-6-hydroxyphenol  (cytosol)

207. 4-hydroxy-benzyl-alcohol dehydrogenase
   NAD + 4-Hydroxy-benzylalcohol => NADH + H+ + p-Hydroxybenzaldehyde  (cytosol)

208. pyruvate ferredoxin oxidoreductase, EC 1.2.7.1
   CO2 + Acetyl-CoA + H+ + Reducedferredoxin <=> CoA + Pyruvate + Oxidizedferredoxin  (cytosol)
   Genes: AM1_RS34480

209. 2-Acetolactate pyruvate-lyase (carboxylating), EC 2.2.1.6
   TPP + ALCTT <=> Pyruvate + 2-Hydroxyethyl-ThPP  (cytosol)
   Genes: AM1_RS14010 and AM1_RS09495

210. (S)-2-Aceto-2-hydroxybutanoate pyruvate-lyase (carboxylating), EC 2.2.1.6
   2-Oxobutyrate + 2-Hydroxyethyl-ThPP <=> TPP + 2-Aceto-2-hydroxybutanoate  (cytosol)
   Genes: AM1_RS14010 and AM1_RS09495

211. sulphite reductase, EC 1.8.7.1
   3 H2O + H2S + 3 Oxidizedferredoxin <=> 6 H+ + Sulfite + 3 Reducedferredoxin  (cytosol)
   Genes: AM1_RS17590

212. peptide-methionine:thioredoxin-disulfide S-oxidoreductase, EC 1.8.4.12
   H2O + trdox + Peptide-L-methionine <=> trdrd + Peptide-L-methionine (R)-S-oxide  (cytosol)
   Genes: AM1_RS20140 and AM1_RS09480

213. hydrogen peroxide reductase (thioredoxin), EC 1.11.1.-
   H2O2 + trdrd => 2 H2O + trdox  (cytosol)
   Genes: AM1_RS24650 and AM1_RS26830 and AM1_RS21950 and AM1_RS08350 and AM1_RS11560